One subsystem of Fischerella-sp-NIES-3754 (paromita98/RECONSTRUCTION-OF-GENOME-SCALE-METABOLIC-MODEL), a genome-scale metabolic model of an organism or community that the file does not name: 3 reactions and 2 genes.

reaction | equation | compartment | EC | gene rule | PMID
Fe2+:NAD+ oxidoreductase | NADH + 2 fe3 -> H+ + NAD + 2 Fe2+ | cytosol | 1.16.1.7 | - | -
Superoxide:superoxide oxidoreductase | 2 H+ + 2 O2- -> H2O2 + O2 | cytosol | 1.15.1.1 | NZ_AP017305_1_4614488_4613895 or NZ_AP017305_1_535571_534975 | -
L-methionine:2-oxo-acid aminotransferase | L-Methionine + 2-Oxo acid <-> H+ + 4-methylthio 2-oxobutyrate + L-Amino acid | cytosol | 2.6.1.88 | - | -

Genes: NZ_AP017305_1_4614488_4613895, NZ_AP017305_1_535571_534975

Subsystem: ethylene biosynthesis III (microbes)